One subsystem of iEde2091 (ssbio/E_dermatitidis_model), a genome-scale metabolic model of an organism or community that the file does not name: 3 reactions.
The model file names no subsystems; reactions are grouped by the subsystem or pathway that their identifiers have in BiGG, VMH, KEGG or MetaCyc, so a group may be only a fragment of its pathway.

reaction | equation | compartment | EC | gene rule | PMID
vanillin:NAD oxidoreductase | H2O + NAD + Vanillin <-> H+ + NADH + Vanillate | cytosol | - | - | -
4-Nitrophenyl phosphate phosphohydrolase | H2O + 4-Nitrophenyl phosphate -> Phosphate + PNP | cytosol | - | - | -
Parathion,reduced-flavoprotein:oxygen oxidoreductase | O2 + Reduced flavoprotein + DNTP <-> H2O + Oxidized flavoprotein + Paraoxon + S | mitochondrial intermembrane space | - | - | -

Subsystem: Aminobenzoate degradation